Paenibacillus Central Carbon Metabolism (QTB-HHU/Paenibacillus): pyruvate fermentation to ethanol III
Organism: an organism or community that the file does not name
3 reactions and 1 gene.
The model file names no subsystems; reactions are grouped by the subsystem or pathway that their identifiers have in BiGG, VMH, KEGG or MetaCyc, so a group may be only a fragment of its pathway.

- ethanol + NAD+ <=> NADH + H+ + acetaldehyde in the STD. ethanol dehydrogenase, no gene assigned.
- CoA + NAD+ + acetaldehyde <=> NADH + acetyl-CoA + H+ in the STD. acetaldehyde:NAD+ oxidoreductase (CoA-acetylating), no gene assigned.
- CoA + pyruvate + NAD+ <=> NADH + acetyl-CoA + CO2 in the STD. pyruvate oxidoreductase, encoded by WP_017428345.1.